Path2Models BMID000000141937: Thiamine metabolism
Organism: Campylobacter curvus (strain 525.92)
9 reactions and 17 genes.
The model assigns no subsystems; reactions are grouped by the KEGG pathway of their KEGG reaction, so a group may be only a fragment of its pathway. Arrows are two-way because the pipeline did not curate directions.

- L-cysteine zwitterion + [Enzyme]-cysteine <=> L-alanine zwitterion + [Enzyme]-S-sulfanylcysteine in the intracellular. L-cysteine:[ThiI] sulfurtransferase (EC 2.8.1.7), encoded by CCV52592_1770.
- 2-Methyl-4-amino-5-hydroxymethylpyrimidine diphosphate + ADP <=> ATP + 4-amino-2-methyl-5-phosphonatomethylpyrimidine(2-) in the intracellular. ATP:4-amino-2-methyl-5-phosphomethylpyrimidine phosphotransferase (EC 2.7.4.7), encoded by CCV52592_0496 or MetaCyc_GJ9P_479_MONOMER or MetaCyc_GJ9P_619_MONOMER.
- H(+) + ADP + 4-amino-2-methyl-5-phosphonatomethylpyrimidine(2-) <=> ATP + 4-amino-5-hydroxymethyl-2-methylpyrimidine in the intracellular. ATP:4-amino-5-hydroxymethyl-2-methylpyrimidine 5-phosphotransferase (EC 2.7.1.49), encoded by CCV52592_0496 or MetaCyc_GJ9P_619_MONOMER.
- H(+) + 2-Methyl-4-amino-5-hydroxymethylpyrimidine diphosphate + 4-methyl-5-(2-phosphonatooxyethyl)thiazole(2-) <=> diphosphate(3-) + thiamine(1+) monophosphate(2-) in the intracellular. 2-methyl-4-amino-5-hydroxymethylpyrimidine-diphosphate:4-methyl-5-(2-phosphoethyl)-thiazole 2-methyl-4-aminopyridine-5-methenyltransferase (EC 2.5.1.3), encoded by CCV52592_0497 or CCV52592_1869 or CCV52592_2114 or MetaCyc_GJ9P_1054_MONOMER or MetaCyc_GJ9P_618_MONOMER or MetaCyc_GJ9P_2071_MONOMER or MetaCyc_GJ9P_2116_MONOMER.
- ATP + thiamine(1+) monophosphate(2-) <=> ADP + Thiamine diphosphate in the intracellular. ATP:thiamin-phosphate phosphotransferase (EC 2.7.4.16), encoded by CCV52592_0773 or MetaCyc_GJ9P_752_MONOMER or MetaCyc_GJ9P_1175_MONOMER.
- H2O + Thiamine diphosphate <=> H(+) + thiamine(1+) monophosphate(2-) + phosphate in the intracellular. Thiamin diphosphate phosphohydrolase (EC 3.6.1.15), encoded by CCV52592_0773.
- H(+) + pyruvate + D-glyceraldehyde 3-phosphate <=> CO(2) + 1-deoxy-D-xylulose 5-phosphate(2-) in the intracellular. 1-Deoxy-D-xylulose-5-phosphate pyruvate-lyase (carboxylating) (EC 2.2.1.7), encoded by CCV52592_1671 or MetaCyc_GJ9P_1672_MONOMER or MetaCyc_GJ9P_1722_MONOMER.
- 2-(2-carboxy-4-methylthiazol-5-yl)ethyl phosphate <=> (R,Z)- 2-(2-carboxy-4-methylthiazol-5(2H)-ylidene)ethyl phosphate in the intracellular. 2-(2-carboxy-4-methylthiazol-5-yl)ethyl phosphate isomerase (EC 5.3.99.10), no gene assigned.
- H(+) + ADP + 4-methyl-5-(2-phosphonatooxyethyl)thiazole(2-) <=> ATP + 5-(2-hydroxyethyl)-4-methylthiazole in the intracellular. ATP:4-methyl-5-(2-hydroxyethyl)-thiazole 2-phosphotransferase (EC 2.7.1.50), encoded by MetaCyc_GJ9P_618_MONOMER.

Genes: CCV52592_0773, MetaCyc_GJ9P_752_MONOMER, MetaCyc_GJ9P_1175_MONOMER, CCV52592_1770, CCV52592_0496, MetaCyc_GJ9P_479_MONOMER, MetaCyc_GJ9P_619_MONOMER, CCV52592_0497, CCV52592_1869, CCV52592_2114, MetaCyc_GJ9P_1054_MONOMER, MetaCyc_GJ9P_618_MONOMER, MetaCyc_GJ9P_2071_MONOMER, MetaCyc_GJ9P_2116_MONOMER, CCV52592_1671, MetaCyc_GJ9P_1672_MONOMER, MetaCyc_GJ9P_1722_MONOMER